Cardiolipin Biosynthesis CL(8:0/12:0/i-14:0/24:0) (SMP0305271)

Organism: Mus musculus
Category: Metabolite Pathway / Metabolic

Description
Cardiolipin (CL) is an important component of the inner mitochondrial membrane where it constitutes about 20% of the total lipid composition. It is essential for the optimal function of numerous enzymes that are involved in mitochondrial energy metabolism (Wikipedia). Cardiolipin biosynthesis occurs mainly in the mitochondria, but there also exists an alternative synthesis route for CDP-diacylglycerol that takes place in the endoplasmic reticulum. This second route may supplement this pathway. All membrane-localized enzymes are coloured dark green in the image. First, dihydroxyacetone phosphate (or glycerone phosphate) from glycolysis is used by the cytosolic enzyme glycerol-3-phosphate dehydrogenase [NAD(+)] to synthesize sn-glycerol 3-phosphate. Second, the mitochondrial outer membrane enzyme glycerol-3-phosphate acyltransferase esterifies an acyl-group to the sn-1 position of sn-glycerol 3-phosphate to form 1-acyl-sn-glycerol 3-phosphate (lysophosphatidic acid or LPA). Third, the enzyme 1-acyl-sn-glycerol-3-phosphate acyltransferase converts LPA into phosphatidic acid (PA or 1,2-diacyl-sn-glycerol 3-phosphate) by esterifying an acyl-group to the sn-2 position of the glycerol backbone. PA is then transferred to the inner mitochondrial membrane to continue cardiolipin synthesis. Fourth, magnesium-dependent phosphatidate cytidylyltransferase catalyzes the conversion of PA into CDP-diacylglycerol. Fifth, CDP-diacylglycerol--glycerol-3-phosphate 3-phosphatidyltransferase synthesizes phosphatidylglycerophosphate (PGP). Sixth, phosphatidylglycerophosphatase and protein-tyrosine phosphatase dephosphorylates PGP to form phosphatidylglycerol (PG). Last, cardiolipin synthase catalyzes the synthesis of cardiolipin by transferring a phosphatidyl group from a second CDP-diacylglycerol to PG. It requires a divalent metal cation cofactor.

Proteins
Glycerol-3-phosphate dehydrogenase [NAD(+)], cytoplasmic (Gpd1, P13707); Glycerol-3-phosphate dehydrogenase [NAD(+)], cytoplasmic (Gpd1, Q5DTS5); 1-Acyl-sn-glycerol-3-phosphate acyltransferase epsilon (Agpat5, Q9D1E8); 1-acyl-sn-glycerol-3-phosphate acyltransferase epsilon (Agpat5, Q8CGN6); Phosphatidate cytidylyltransferase 2 (Cds2, Q99L43); Phosphatidate cytidylyltransferase 2 (Cds2, Q6NSU1); CDP-diacylglycerol--glycerol-3-phosphate 3-phosphatidyltransferase, mitochondrial (Pgs1, Q8BHF7); CDP-diacylglycerol--glycerol-3-phosphate 3-phosphatidyltransferase, mitochondrial (Pgs1, Q8R4R7); Phosphatidylglycerophosphatase and protein-tyrosine phosphatase 1 (Ptpmt1, Q66GT5); Phosphatidylglycerophosphatase and protein-tyrosine phosphatase 1 (Ptpmt1, Q9D622); Glycerol-3-phosphate acyltransferase; Cardiolipin synthase

Genes in the diagram
Gpam, Crls1

Metabolites
Coenzyme A; Cytidine monophosphate; Cytidine triphosphate; Dihydroxyacetone phosphate; Glycerol 3-phosphate; Hydrogen Ion; Lauroyl-CoA; LysoPA(8:0/0:0); NAD; NADH; Octanoyl-CoA; PA(8:0/12:0); PG(16:0/16:0); Phosphate; Pyrophosphate; Water

Reactions among these elements
1. Dihydroxyacetone phosphate + NADH => Glycerol 3-phosphate + NAD; enzyme: Glycerol-3-phosphate dehydrogenase [NAD(+)], cytoplasmic (Gpd1)
2. Octanoyl-CoA + Glycerol 3-phosphate => Coenzyme A + LysoPA(8:0/0:0); enzyme: Glycerol-3-phosphate acyltransferase (Gpam)
3. LysoPA(8:0/0:0) + Lauroyl-CoA => Coenzyme A + PA(8:0/12:0); enzyme: 1-Acyl-sn-glycerol-3-phosphate acyltransferase epsilon

References
PMID 3027100, PMID 3755721, PMID 3015943, PMID 1721057, PMID 16682971, PMID 16141072